One subsystem of Model Exported from COBRA Toolbox (emilpaulitz/PCM), a genome-scale metabolic model of Arabidopsis thaliana: 6 reactions and 13 genes.

reaction | equation | compartment | EC | gene rule | PMID
Chorismate pyruvate-lyase (amino-accepting) | Glutamine + Chorismate => Pyruvate + Glutamate + H+, proton + Anthranilate | chloroplast | 4.1.3.27 | (AT1G24807 and ASA2 and AT3G55870 and (lcl_NC_035440.2_prot_XP_021977506.1_1913 or lcl_NC_035440.2_prot_XP_021977507.1_1914)) or ((lcl_NC_035440.2_prot_XP_021977506.1_1913 or lcl_NC_035440.2_prot_XP_021977507.1_1914) and ASA2 and AT3G55870 and (lcl_NC_035440.2_prot_XP_021977506.1_1913 or lcl_NC_035440.2_prot_XP_021977507.1_1914)) or (ASB1 and ASA2 and AT3G55870 and (lcl_NC_035440.2_prot_XP_021977506.1_1913 or lcl_NC_035440.2_prot_XP_021977507.1_1914)) or (AT1G24807 and ASA2 and ASA1 and (lcl_NC_035440.2_prot_XP_021977506.1_1913 or lcl_NC_035440.2_prot_XP_021977507.1_1914)) or ((lcl_NC_035440.2_prot_XP_021977506.1_1913 or lcl_NC_035440.2_prot_XP_021977507.1_1914) and ASA2 and ASA1 and (lcl_NC_035440.2_prot_XP_021977506.1_1913 or lcl_NC_035440.2_prot_XP_021977507.1_1914)) or (ASB1 and ASA2 and ASA1 and (lcl_NC_035440.2_prot_XP_021977506.1_1913 or lcl_NC_035440.2_prot_XP_021977507.1_1914)) | -
(1S,2R)-1-C-(indol-3-yl)glycerol 3-phosphate D-glyceraldehyde-3-phosphate-lyase | Indoleglycerol phosphate <=> 2 H+, proton + Glyceraldehyde 3-phosphate + Indole | chloroplast | 4.2.1.20, 4.1.2.8 | (TSA1 and lcl_NC_035435.2_prot_XP_022028632.1_2889) or (TSA1 and lcl_NC_035435.2_prot_XP_022028632.1_2889) | -
N-(5-Phospho-beta-D-ribosyl)anthranilate ketol-isomerase | 3 H+, proton + N-(5-Phospho-D-ribosyl)anthranilate => 1-(2-Carboxyphenylamino)-1-deoxy-D-ribulose 5-phosphate | chloroplast | 5.3.1.24 | LOC110872730 | -
1-(2-Carboxyphenylamino)-1-deoxy-D-ribulose-5-phosphate carboxy-lyase(cyclizing) | 1-(2-Carboxyphenylamino)-1-deoxy-D-ribulose 5-phosphate => H2O, water + CO2, carbon dioxide + Indoleglycerol phosphate | chloroplast | 4.1.1.48 | LOC110889709 | -
L-serine hydro-lyase (adding indole; L-tryptophan-forming) | Serine + Indole => H2O, water + L-Tryptophan | chloroplast | 4.2.1.20 | (TSA1 and lcl_NC_035435.2_prot_XP_022028632.1_2889) or (TSA1 and lcl_NC_035435.2_prot_XP_022028632.1_2889) | -
N-(5-Phospho-D-ribosyl)anthranilate:pyrophosphate phosphoribosyl-transferase | Diphosphate, Pyrophosphate + N-(5-Phospho-D-ribosyl)anthranilate <=> Anthranilate + 5-Phosphoribosyl 1-pyrophosphate | chloroplast | 2.4.2.18 | LOC110878045 or LOC110878315 | -

Genes: TSA1, lcl_NC_035435.2_prot_XP_022028632.1_2889, AT1G24807, ASA2, AT3G55870, lcl_NC_035440.2_prot_XP_021977506.1_1913, lcl_NC_035440.2_prot_XP_021977507.1_1914, ASB1, ASA1, LOC110878045, LOC110878315, LOC110889709, LOC110872730

Subsystem: MetaCyc:L-tryptophan biosynthesis